One subsystem of Path2Models BMID000000142413, a genome-scale metabolic model of Corynebacterium pseudotuberculosis CIP 52.97: 1 reaction and 1 gene.
The model assigns no subsystems; reactions are grouped by the KEGG pathway of their KEGG reaction, so a group may be only a fragment of its pathway. Arrows are two-way because the pipeline did not curate directions.

1. 3-hydroxy-5-methylhex-4-enoyl-CoA hydro-lyase, EC 4.2.1.-, 4.2.1.17
   H2O + (2E)-5-methylhexa-2,4-dienoyl-CoA ⇌ 3-hydroxy-5-methylhex-4-enoyl-CoA  (intracellular)
   Genes: CpCIP5297_0622
   KEGG R08093

Subsystem: Geraniol degradation